Ubiquinone and other terpenoid-quinone biosynthesis in an organism or community that the file does not name
Subsystem of gapfilled_cpd00006_c0 (C-CoMP-STC/GEM-mit1002), a genome-scale metabolic model of an organism or community that the file does not name. It holds 11 reactions and 12 genes.
The model file names no subsystems; reactions are grouped by the subsystem or pathway that their identifiers have in BiGG, VMH, KEGG or MetaCyc, so a group may be only a fragment of its pathway.

1. L-Tyrosine:2-oxoglutarate aminotransferase (rxn00527_c0), EC 2.6.1.1, 2.6.1.5, 2.6.1.57
   2-Oxoglutarate + L-Tyrosine <-> L-Glutamate + p-hydroxyphenylpyruvate  (cytosol)
   Genes: 2548 or 2073 or 2183

2. 4-Hydroxyphenylpyruvate:oxygen oxidoreductase (hydroxylating,decarboxylating) (rxn01827_c0), EC 1.13.11.27
   O2 + p-hydroxyphenylpyruvate -> CO2 + Homogentisate  (cytosol)
   Genes: 1490

3. chorismate pyruvate-lyase (4-hydroxybenzoate-forming) (rxn00966_c0), EC 4.1.3.40
   Chorismate -> Pyruvate + 4-Hydroxybenzoate  (cytosol)
   Genes: 64

4. solanesyl-diphosphate:4-hydroxybenzoate nonaprenyltransferase (rxn05034_c0), EC 2.5.1.39
   4-Hydroxybenzoate + Solanesyl diphosphate -> PPi + H+ + Nonaprenyl-4-hydroxybenzoate  (cytosol)
   Genes: 65

5. all-trans-octaprenyl-diphosphate:4-hydroxybenzoate 3-octaprenyltransferase (rxn03893_c0), EC 2.5.1.-, 2.5.1.39
   4-Hydroxybenzoate + Farnesylfarnesylgeraniol -> PPi + H+ + 3-Octaprenyl-4-hydroxybenzoate  (cytosol)
   Genes: 65

6. 3-octaprenyl-4-hydroxybenzoate carboxy-lyase (rxn03393_c0), EC 4.1.1.-
   H+ + 3-Octaprenyl-4-hydroxybenzoate -> CO2 + 2-Octaprenylphenol  (cytosol)
   Genes: 3497

7. rxn03394 (rxn03394_c0), EC 1.14.13.-
   NADPH + O2 + H+ + 2-Octaprenylphenol -> H2O + NADP + 2-Octaprenyl-6-hydroxyphenol  (cytosol)
   Genes: 2881

8. S-adenosyl-L-methionine:3-(all-trans-octaprenyl)benzene-1,2-diol 2-O-methyltransferase (rxn03395_c0), EC 2.1.1.222
   S-Adenosyl-L-methionine + 2-Octaprenyl-6-hydroxyphenol <-> S-Adenosyl-homocysteine + H+ + 2-Octaprenyl-6-methoxyphenol  (cytosol)
   Genes: 3656 or 2109 or 3656 or 2109

9. 3-demethylubiquinone-9 3-o-methyltransferase (rxn11946_c0), EC 2.1.1.64
   S-Adenosyl-L-methionine + 2-Octaprenyl-3-methyl-5-hydroxy-6-methoxy-1,4-benzoquinone <-> S-Adenosyl-homocysteine + H+ + Ubiquinone-8  (cytosol)
   Genes: 3656 or 2109 or 3656 or 2109

10. rxn03396 (rxn03396_c0), EC 1.14.13.-
   NADPH + O2 + 2-Octaprenyl-6-methoxyphenol -> H2O + NADP + H+ + 2-Octaprenyl-6-methoxy-1,4-benzoquinone  (cytosol)
   Genes: 2882

11. 2-Octaprenyl-3-methyl-6-methoxy-1,4-benzoquinone ,NADPH2:oxygen oxidoreductase (rxn04139_c0), EC 1.14.13.-
   NADPH + O2 + H+ + 2-Octaprenyl-3-methyl-6-methoxy-1,4-benzoquinone -> H2O + NADP + 2-Octaprenyl-3-methyl-5-hydroxy-6-methoxy-1,4-benzoquinone  (cytosol)
   Genes: 1428

Genes: 3656, 2109, 65, 2548, 2073, 2183, 64, 1428, 1490, 3497, 2881, 2882